# Cardiolipin Biosynthesis CL(8:0/11:0/i-14:0/i-14:0) (SMP0667787)

Organism: Rattus norvegicus
Category: Metabolite Pathway / Metabolic
Propagated by homology from SMP0226856

## Description
Cardiolipin (CL) is an important component of the inner mitochondrial membrane where it constitutes about 20% of the total lipid composition. It is essential for the optimal function of numerous enzymes that are involved in mitochondrial energy metabolism (Wikipedia). Cardiolipin biosynthesis occurs mainly in the mitochondria, but there also exists an alternative synthesis route for CDP-diacylglycerol that takes place in the endoplasmic reticulum. This second route may supplement this pathway. All membrane-localized enzymes are coloured dark green in the image. First, dihydroxyacetone phosphate (or glycerone phosphate) from glycolysis is used by the cytosolic enzyme glycerol-3-phosphate dehydrogenase [NAD(+)] to synthesize sn-glycerol 3-phosphate. Second, the mitochondrial outer membrane enzyme glycerol-3-phosphate acyltransferase esterifies an acyl-group to the sn-1 position of sn-glycerol 3-phosphate to form 1-acyl-sn-glycerol 3-phosphate (lysophosphatidic acid or LPA). Third, the enzyme 1-acyl-sn-glycerol-3-phosphate acyltransferase converts LPA into phosphatidic acid (PA or 1,2-diacyl-sn-glycerol 3-phosphate) by esterifying an acyl-group to the sn-2 position of the glycerol backbone. PA is then transferred to the inner mitochondrial membrane to continue cardiolipin synthesis. Fourth, magnesium-dependent phosphatidate cytidylyltransferase catalyzes the conversion of PA into CDP-diacylglycerol. Fifth, CDP-diacylglycerol--glycerol-3-phosphate 3-phosphatidyltransferase synthesizes phosphatidylglycerophosphate (PGP). Sixth, phosphatidylglycerophosphatase and protein-tyrosine phosphatase dephosphorylates PGP to form phosphatidylglycerol (PG). Last, cardiolipin synthase catalyzes the synthesis of cardiolipin by transferring a phosphatidyl group from a second CDP-diacylglycerol to PG. It requires a divalent metal cation cofactor.

## References
PMID 15057822, PMID 22673903, PMID 15489334, PMID 15632090